Lipopolysaccharide Biosynthesis / Recycling in an organism or community that the file does not name
Subsystem of iECNA114_1301 (pascalaldo/bigg_models_data), a genome-scale metabolic model of an organism or community that the file does not name. It holds 54 reactions and 42 genes.

- ATP [cytosol] + core oligosaccharide lipid A [cytosol] + H2O [cytosol] → Phosphate [cytosol] + H+ [cytosol] + core oligosaccharide lipid A [periplasm] + ADP [cytosol]. core oligosaccharide lipid A transport via ABC system (periplasm), encoded by ECNA114_1000.
- core oligosaccharide lipid A + Undecaprenyl diphosphate → Undecaprenyl phosphate + core oligosaccharide lipid A diphosphate in the periplasm. Lipid A core kinase (periplasm), encoded by ECNA114_2268.
- ATP [cytosol] + core oligosaccharide lipid A diphosphate [periplasm] + H2O [cytosol] → Phosphate [cytosol] + H+ [cytosol] + ADP [cytosol] + core oligosaccharide lipid A diphosphate [extracellular space]. core oligosaccharide lipid A diphosphate transport via ABC system (periplasm to extracellular), encoded by ECNA114_3279 and ECNA114_3280 and ECNA114_3278 and ECNA114_4485 and ECNA114_4486.
- Undecaprenyl phosphate [periplasm] → Undecaprenyl phosphate [cytosol]. undecaprenyl phosphate transport (cytoplasm to periplasm), no gene assigned.
- Undecaprenyl phosphate + uridine 5''-diphospho-{beta}-4-deoxy-4-formamido-L-arabinose → undecaprenyl phosphate-4-amino-4-formyl-L-arabinose + UDP in the cytosol. undecaprenyl phosphate-L-Ara4FN transferase, encoded by ECNA114_2347.
- undecaprenyl phosphate-4-amino-4-formyl-L-arabinose + H2O → undecaprenyl phosphate-4-amino-4-deoxy-L-arabinose + Formate in the cytosol. undecaprenyl phosphate-L-Ara4FN formylase, encoded by ECNA114_2349.
- undecaprenyl phosphate-4-amino-4-deoxy-L-arabinose [cytosol] → undecaprenyl phosphate-4-amino-4-deoxy-L-arabinose [periplasm]. transport (cytoplasm to periplasm), encoded by ECNA114_2351 and ECNA114_2352.
- core oligosaccharide lipid A + undecaprenyl phosphate-4-amino-4-deoxy-L-arabinose → 4-Amino-4-deoxy-L-arabinose modified core oligosaccharide lipid A + Undecaprenyl phosphate in the periplasm. 4-amino-4-deoxy-L-arabinotransferase (LPS lipid A modification, periplasmic face of membrane)), encoded by ECNA114_2350.
- ATP [cytosol] + H2O [cytosol] + 4-Amino-4-deoxy-L-arabinose modified core oligosaccharide lipid A [periplasm] → 4-Amino-4-deoxy-L-arabinose modified core oligosaccharide lipid A [extracellular space] + Phosphate [cytosol] + H+ [cytosol] + ADP [cytosol]. arabinose modified core oligosaccharide lipid A transport via ABC system (periplasm to extracellular), encoded by ECNA114_3279 and ECNA114_3280 and ECNA114_3278 and ECNA114_4485 and ECNA114_4486.
- ATP [cytosol] + H2O [cytosol] + core oligosaccharide lipid A [periplasm] → Phosphate [cytosol] + H+ [cytosol] + core oligosaccharide lipid A [extracellular space] + ADP [cytosol]. core oligosaccharide lipid A transport via ABC system (periplasm to extracellular), encoded by ECNA114_3279 and ECNA114_3280 and ECNA114_3278 and ECNA114_4485 and ECNA114_4486.
- ATP [cytosol] + H2O [cytosol] + (enterobacterial common antigen)x4 core oligosaccharide lipid A [periplasm] → Phosphate [cytosol] + H+ [cytosol] + (enterobacterial common antigen)x4 core oligosaccharide lipid A [extracellular space] + ADP [cytosol]. enterobacterial common antigen (x4) core oligosaccharide lipid A transport via ABC system (periplasm to extracellular), encoded by ECNA114_3279 and ECNA114_3280 and ECNA114_3278 and ECNA114_4485 and ECNA114_4486.
- Undecaprenyl-diphospho N-acetylglucosamine-N-acetylmannosaminuronate-N-acetamido-4,6-dideoxy-D-galactose [cytosol] → Undecaprenyl-diphospho N-acetylglucosamine-N-acetylmannosaminuronate-N-acetamido-4,6-dideoxy-D-galactose [periplasm]. enterobacterial common antigen transferase (flippase, cytoplasm to periplasm), encoded by ECNA114_3930.
- 2 Undecaprenyl-diphospho N-acetylglucosamine-N-acetylmannosaminuronate-N-acetamido-4,6-dideoxy-D-galactose → Undecaprenyl diphosphate + (enterobacterial common antigen)x2 undecaprenyl-diphosphate + H+ in the periplasm. enterobacterial common antigen polymerase (periplasm), encoded by ECNA114_3932 and ECNA114_3923.
- Undecaprenyl-diphospho N-acetylglucosamine-N-acetylmannosaminuronate-N-acetamido-4,6-dideoxy-D-galactose + (enterobacterial common antigen)x2 undecaprenyl-diphosphate → (enterobacterial common antigen)x3 undecaprenyl-diphosphate + H+ + Undecaprenyl diphosphate in the periplasm. enterobacterial common antigen polymerase (periplasm), encoded by ECNA114_3932 and ECNA114_3923.
- Undecaprenyl-diphospho N-acetylglucosamine-N-acetylmannosaminuronate-N-acetamido-4,6-dideoxy-D-galactose + (enterobacterial common antigen)x3 undecaprenyl-diphosphate → H+ + (enterobacterial common antigen)x4 undecaprenyl-diphosphate + Undecaprenyl diphosphate in the periplasm. enterobacterial common antigen polymerase (periplasm), encoded by ECNA114_3932 and ECNA114_3923.
- inner core oligosaccharide lipid A (E coli) + UDPglucose → H+ + glucosyl-inner core oligosaccharide lipid A + UDP in the cytosol. glucosyltransferase I (LPS core synthesis), encoded by ECNA114_3776.
- ATP [cytosol] + KDO(2)-lipid IV(A) [periplasm] + H2O [cytosol] → Phosphate [cytosol] + H+ [cytosol] + ADP [cytosol] + KDO(2)-lipid IV(A) [extracellular space]. KDO(2)-lipid IV A transport via ABC system (periplasm to extracellular), encoded by ECNA114_3279 and ECNA114_3280 and ECNA114_3278 and ECNA114_4485 and ECNA114_4486.
- H2O + D-Arabinose 5-phosphate + Phosphoenolpyruvate → 3-Deoxy-D-manno-octulosonate 8-phosphate + Phosphate in the cytosol. 3-deoxy -D-manno-octulosonic -acid 8-phosphate synthase (EC 2.5.1.55), encoded by ECNA114_1380.
- 3-Deoxy-D-manno-octulosonate 8-phosphate + H2O → Phosphate + 3-Deoxy-D-manno-2-octulosonate in the cytosol. 3-deoxy-manno-octulosonate-8-phosphatase (EC 3.1.3.45), encoded by ECNA114_3277.
- CTP + 3-Deoxy-D-manno-2-octulosonate → Diphosphate + CMP-3-deoxy-D-manno-octulosonate in the cytosol. 3-deoxy-manno-octulosonate cytidylyltransferase (EC 2.7.7.38), encoded by ECNA114_1004.
- CMP-3-deoxy-D-manno-octulosonate + 2,3,2'3'-Tetrakis(beta-hydroxymyristoyl)-D-glucosaminyl-1,6-beta-D-glucosamine 1,4'-bisphosphate → KDO-lipid IV(A) + H+ + CMP in the cytosol. 3-deoxy-D-manno-octulosonic acid transferase (EC 2.4.99.12), encoded by ECNA114_3778.
- CMP-3-deoxy-D-manno-octulosonate + KDO-lipid IV(A) → H+ + KDO(2)-lipid IV(A) + CMP in the cytosol. 3-deoxy-D-manno-octulosonic acid transferase (EC 2.4.99.13), encoded by ECNA114_3778.
- Dodecanoyl-ACP (n-C12:0ACP) + KDO(2)-lipid IV(A) → KDO(2)-lipid IV(A) with laurate + acyl carrier protein in the cytosol. Endotoxin Synthesis (lauroyl transferase) (EC 2.3.1.241), encoded by ECNA114_1111.
- UDP-N-acetyl-D-glucosamine + (R)-3-Hydroxytetradecanoyl-[acyl-carrier protein] ⇌ acyl carrier protein + UDP-3-O-(3-hydroxytetradecanoyl)-N-acetylglucosamine in the cytosol. UDP-N-acetylglucosamine acyltransferase (EC 2.3.1.129), encoded by ECNA114_1151 and ECNA114_0171.
- H2O + UDP-3-O-(3-hydroxytetradecanoyl)-N-acetylglucosamine → UDP-3-O-(3-hydroxytetradecanoyl)-D-glucosamine + Acetate in the cytosol. UDP-3-O-acetylglucosamine deacetylase (EC 3.5.1.108), encoded by ECNA114_0089.
- (R)-3-Hydroxytetradecanoyl-[acyl-carrier protein] + UDP-3-O-(3-hydroxytetradecanoyl)-D-glucosamine → H+ + acyl carrier protein + UDP-2,3-bis(3-hydroxytetradecanoyl)glucosamine in the cytosol. UDP-3-O-(3-hydroxymyristoyl)glucosamine acyltransferase (EC 2.3.1.191), encoded by ECNA114_0169.
- UDP-2,3-bis(3-hydroxytetradecanoyl)glucosamine + 2,3-Bis(3-hydroxytetradecanoyl)-beta-D-glucosaminyl 1-phosphate → H+ + Lipid A Disaccharide + UDP in the cytosol. Lipid A disaccaride synthase (EC 2.4.1.182), encoded by ECNA114_0172.
- ATP + Lipid A Disaccharide → H+ + 2,3,2'3'-Tetrakis(beta-hydroxymyristoyl)-D-glucosaminyl-1,6-beta-D-glucosamine 1,4'-bisphosphate + ADP in the cytosol. Tetraacyldisaccharide 4'kinase (EC 2.7.1.130), encoded by ECNA114_1001.
- UDP-2,3-bis(3-hydroxytetradecanoyl)glucosamine + H2O → 2,3-Bis(3-hydroxytetradecanoyl)-beta-D-glucosaminyl 1-phosphate + 2 H+ + UMP in the cytosol. UDP-sugar hydrolase (EC 3.6.1.54), encoded by ECNA114_1432.
- KDO(2)-lipid IV(A) with laurate + Myristoyl-ACP (n-C14:0ACP) → KDO(2)-lipid (A) + acyl carrier protein in the cytosol. Endotoxin Synthesis (myristoyl transferase) (EC 2.3.1.243), encoded by ECNA114_1903.
- KDO(2)-lipid (A) + ADP-L-glycero-D-manno-heptose → H+ + ADP + heptosyl-kdo2-lipidA in the cytosol. heptosyltransferase I (LPS core synthesis) (EC 2.4), encoded by ECNA114_3774.
- ADP-L-glycero-D-manno-heptose + heptosyl-kdo2-lipidA → H+ + heptosyl-heptosyl-kdo2-lipidA + ADP in the cytosol. heptosyltransferase II (LPS core synthesis) (EC 2), encoded by ECNA114_3773.
- ATP + heptosyl-heptosyl-kdo2-lipidA → H+ + phospho-heptosyl-heptosyl-kdo2-lipidA + ADP in the cytosol. LPS heptose kinase I (LPS core synthesis), encoded by ECNA114_3775.
- phospho-heptosyl-heptosyl-kdo2-lipidA + ADP-L-glycero-D-manno-heptose → H+ + ADP + heptosyl-phospho-heptosyl-heptosyl-kdo2-lipidA in the cytosol. heptosyltransferase III (LPS core synthesis), encoded by ECNA114_3777.
- ATP [cytosol] + H2O [cytosol] + KDO(2)-lipid (A) [cytosol] → Phosphate [cytosol] + H+ [cytosol] + ADP [cytosol] + KDO(2)-lipid (A) [periplasm]. lipid A transport via ABC system (periplasm), encoded by ECNA114_1000.
- ATP [cytosol] + H2O [cytosol] + KDO(2)-lipid (A) [periplasm] → ADP [cytosol] + KDO(2)-lipid (A) [extracellular space] + Phosphate [cytosol] + H+ [cytosol]. lipid A transport via ABC system (periplasm to extracellular), encoded by ECNA114_3279 and ECNA114_3280 and ECNA114_3278 and ECNA114_4485 and ECNA114_4486.
- phosphatidylethanolamine (dihexadec-9enoyl, n-C16:1) + KDO(2)-lipid (A) → 1,2-Diacyl-sn-glycerol (dihexadec-9-enoyl, n-C16:1) + phosphoethanolamine KDO(2)-lipid (A) in the periplasm. phosphoethanolamine transferase (c-C16:1), encoded by ECNA114_3697.
- ATP [cytosol] + H2O [cytosol] + phosphoethanolamine KDO(2)-lipid (A) [periplasm] → Phosphate [cytosol] + H+ [cytosol] + phosphoethanolamine KDO(2)-lipid (A) [extracellular space] + ADP [cytosol]. phosphoethanolamine lipid A transport via ABC system (periplasm to extracellular), encoded by ECNA114_3279 and ECNA114_3280 and ECNA114_3278 and ECNA114_4485 and ECNA114_4486.
- phosphatidylethanolamine (dioctadec-11-enoyl, n-C18:1) + KDO(2)-lipid (A) → phosphoethanolamine KDO(2)-lipid (A) + 1,2-Diacyl-sn-glycerol (dioctadec-11-enoyl, n-C18:1) in the periplasm. phosphoethanolamine transferase (c-C16:1), encoded by ECNA114_3697.
- cis-hexadec-9-enoyl-[acyl-carrier protein] (n-C16:1) + KDO(2)-lipid IV(A) → KDO(2)-lipid IV(A) with palmitoleoyl + acyl carrier protein in the cytosol. Endotoxin Synthesis (palmitoleoyl ACP), encoded by ECNA114_2459.
- KDO(2)-lipid IV(A) with palmitoleoyl + Myristoyl-ACP (n-C14:0ACP) → acyl carrier protein + cold adapted KDO(2)-lipid (A) in the cytosol. Endotoxin Synthesis (myristoyl transferase), encoded by ECNA114_1903.
- ATP [cytosol] + H2O [cytosol] + cold adapted KDO(2)-lipid (A) [cytosol] → Phosphate [cytosol] + H+ [cytosol] + cold adapted KDO(2)-lipid (A) [periplasm] + ADP [cytosol]. lipid (cold) A transport via ABC system (periplasm), encoded by ECNA114_1000.
- ATP [cytosol] + cold adapted KDO(2)-lipid (A) [periplasm] + H2O [cytosol] → Phosphate [cytosol] + H+ [cytosol] + cold adapted KDO(2)-lipid (A) [extracellular space] + ADP [cytosol]. cold lipid A transport via ABC system (periplasm to extracellular), encoded by ECNA114_3279 and ECNA114_3280 and ECNA114_3278 and ECNA114_4485 and ECNA114_4486.
- (O16 antigen)x4 core oligosaccharide lipid A [periplasm] + ATP [cytosol] + H2O [cytosol] → (O16 antigen)x4 core oligosaccharide lipid A [extracellular space] + ADP [cytosol] + Phosphate [cytosol] + H+ [cytosol]. O16 antigen (x4) core oligosaccharide lipid A transport via ABC system (periplasm to extracellular), encoded by ECNA114_3279 and ECNA114_3280 and ECNA114_3278 and ECNA114_4485 and ECNA114_4486.
- Acetyl-CoA + rhamanosyl-N-acetylglucosamyl-undecaprenyl diphosphate → CoA + O-acetyl-rhamanosyl-N-acetylglucosamyl-undecaprenyl diphosphate in the cytosol. rhamanosyl-N-acetylglucosamyl-undecaprenyl diphosphate O-acetyltransferase (LPS O16 antigen biosynthesis), encoded by wbbJ.
- UDPglucose + galactofuranosyl-glucosyl-O-acetyl-rhamanosyl-N-acetylglucosamyl-undecaprenyl diphosphate → H+ + O16 antigen undecaprenyl diphosphate + UDP in the cytosol. glucosyltransferase II (LPS O16 antigen biosynthesis), no gene assigned.
- Sedoheptulose 7-phosphate → D-Glycero-D-manno-heptose 7-phosphate in the cytosol. sedoheptulose 7-phosphate isomerase (EC 5.3.1.28), encoded by ECNA114_0204.
- ATP + D-Glycero-D-manno-heptose 7-phosphate → ADP + H+ + D-Glycero-D-manno-heptose 1,7-bisphosphate in the cytosol. D-glycero-D-manno-heptose 7-phosphate kinase, encoded by ECNA114_3145.
- H2O + D-Glycero-D-manno-heptose 1,7-bisphosphate → Phosphate + D-Glycero-D-manno-heptose 1-phosphate in the cytosol. D-glycero-D-manno-heptose 1,7-bisphosphate phosphatase, encoded by ECNA114_0191.
- ATP + H+ + D-Glycero-D-manno-heptose 1-phosphate → Diphosphate + ADP-D-glycero-D-manno-heptose in the cytosol. D-glycero-D-manno-hepose 1-phosphate adenyltransferase (EC 2.7.7.70), encoded by ECNA114_3145.
- ADP-D-glycero-D-manno-heptose → ADP-L-glycero-D-manno-heptose in the cytosol. ADP-D-glycero-D-manno-heptose epimerase (EC 5.1.3.20), encoded by ECNA114_3772.
- UDP-D-glucuronate + NAD+ → NADH + CO2 + UDP-4-keto-pyranose in the cytosol. UDP-glucuronate C-4'' decarboxylase (EC 1.1.1.305), encoded by ECNA114_2348.
- L-Glutamate + UDP-4-keto-pyranose ⇌ uridine 5''-diphospho-{beta}-4-deoxy-4-amino-L-arabinose + 2-Oxoglutarate in the cytosol. UDP-4''-ketopentose:UDP-4-amino-4-deoxy-L-arabinose aminotransferase (EC 2.6.1.87), encoded by ECNA114_2346.
- uridine 5''-diphospho-{beta}-4-deoxy-4-amino-L-arabinose + 10-Formyltetrahydrofolate → H+ + 5,6,7,8-Tetrahydrofolate + uridine 5''-diphospho-{beta}-4-deoxy-4-formamido-L-arabinose in the cytosol. UDP-L-Ara4N formyltransferase (EC 2.1.2.13), encoded by ECNA114_2348.

Genes: ECNA114_3279, ECNA114_3280, ECNA114_3278, ECNA114_4485, ECNA114_4486, ECNA114_3772, ECNA114_2268, ECNA114_1000, ECNA114_3932, ECNA114_3923, ECNA114_3930, ECNA114_1111, ECNA114_1903, ECNA114_2459, ECNA114_3776, ECNA114_3145, ECNA114_0191, ECNA114_3775, ECNA114_3774, ECNA114_3773, ECNA114_3777, ECNA114_1004, ECNA114_3277, ECNA114_1380, ECNA114_2350, ECNA114_0172, ECNA114_3778, wbbJ, ECNA114_3697, ECNA114_0204, ECNA114_1001, ECNA114_0169, ECNA114_1151, ECNA114_0171, ECNA114_2348, ECNA114_2346, ECNA114_0089, ECNA114_2351, ECNA114_2352, ECNA114_2349, ECNA114_2347, ECNA114_1432